v4.1.2 (Halion1/dFBA-Y.lipo): Pantothenate and CoA biosynthesis
Organism: Yarrowia lipolytica
25 reactions and 17 genes.

1. 2-aceto-2-hydroxybutanoate synthase (y000016), EC 2.2.1.6
   2-oxobutanoate + H+ + pyruvate -> (S)-2-acetyl-2-hydroxybutanoate + carbon dioxide  (mitochondrion)
   Genes: YALI0C00253g or (YALI0C09636g and YALI0C00253g)
   Evidence: PMID 8972574
   Note: Reaction included due to orthology and bidirectional BLAST with S. cerevisiae gene, added by getModelFromHomology, manual curated grRules

2. ketol-acid reductoisomerase (2-aceto-2-hydroxybutanoate) (y000669), EC 1.1.1.86
   (S)-2-acetyl-2-hydroxybutanoate + H+ + NADPH -> (2R,3R)-2,3-dihydroxy-3-methylpentanoate + NADP(+)  (mitochondrion)
   Genes: YALI0D03135g
   Evidence: PMID 3027658
   Note: Reaction included due to orthology and bidirectional BLAST with S. cerevisiae gene, added by getModelFromHomology

3. dihydroxy-acid dehydratase (2,3-dihydroxy-3-methylpentanoate) (y000353), EC 4.2.1.9
   (2R,3R)-2,3-dihydroxy-3-methylpentanoate -> (S)-3-methyl-2-oxopentanoate + H2O  (mitochondrion)
   Genes: YALI0C23408g
   Evidence: PMID 14576278
   Note: Reaction included due to orthology and bidirectional BLAST with S. cerevisiae gene, added by getModelFromHomology

4. isoleucine transaminase (y000664), EC 2.6.1.42
   2-oxoglutarate + L-isoleucine <-> (S)-3-methyl-2-oxopentanoate + L-glutamate  (mitochondrion)
   Genes: YALI0D01265g
   Evidence: PMID 8798704
   Note: Reaction included due to orthology and bidirectional BLAST with S. cerevisiae gene, added by getModelFromHomology

5. leucine transaminase (y000700), EC 2.6.1.42
   2-oxoglutarate + L-leucine <-> 4-methyl-2-oxopentanoate + L-glutamate  (mitochondrion)
   Genes: YALI0D01265g
   Evidence: PMID 8798704
   Note: Reaction included due to orthology and bidirectional BLAST with S. cerevisiae gene, added by getModelFromHomology

6. valine transaminase, mitochondiral (y001088), EC 2.6.1.42
   2-oxoglutarate + L-valine <-> 3-methyl-2-oxobutanoate + L-glutamate  (mitochondrion)
   Genes: YALI0D01265g
   Evidence: PMID 9748245
   Note: Reaction included due to orthology and bidirectional BLAST with S. cerevisiae gene, added by getModelFromHomology

7. 3-methyl-2-oxobutanoate hydroxymethyltransferase (y000063), EC 2.1.2.11
   3-methyl-2-oxobutanoate + 5,10-methylenetetrahydrofolate + H2O -> 2-dehydropantoate + THF  (mitochondrion)
   Genes: YALI0B18898g
   Note: Reaction included due to orthology and bidirectional BLAST with S. cerevisiae gene, added by getModelFromHomology

8. 2-dehydropantoate 2-reductase (y000019), EC 1.1.1.169
   H+ + NADPH + 2-dehydropantoate -> (R)-pantoate + NADP(+)  (cytoplasm)
   Genes: YALI0F20900g
   Note: Reaction curated in iYali4.0

9. pantothenate synthase (y000843), EC 6.3.2.1
   (R)-pantoate + ATP + beta-alanine -> (R)-pantothenate + AMP + diphosphate + H+  (cytoplasm)
   Genes: YALI0B06006g
   Note: Reaction included due to orthology and bidirectional BLAST with S. cerevisiae gene, added by getModelFromHomology

10. pantothenate kinase (y000842), EC 2.7.1.33
   (R)-pantothenate + ATP -> (R)-4'-phosphopantothenic acid + ADP + H+  (cytoplasm)
   Genes: YALI0D25476g
   Note: Reaction included due to orthology and bidirectional BLAST with S. cerevisiae gene, added by getModelFromHomology

11. phosphopantothenate-cysteine ligase (y000905), EC 6.3.2.5
   (R)-4'-phosphopantothenic acid + CTP + L-cysteine -> CMP + diphosphate + H+ + N-[(R)-4-phosphonopantothenoyl]-L-cysteine  (cytoplasm)
   Genes: YALI0C06996g
   Note: Reaction included due to bidirectional BLAST with S. cerevisiae gene, added by getModelFromHomology

12. phosphopantothenoylcysteine decarboxylase (y000906), EC 4.1.1.36
   H+ + N-[(R)-4-phosphonopantothenoyl]-L-cysteine -> carbon dioxide + pantetheine 4'-phosphate  (cytoplasm)
   Genes: (YALI0E06413g and YALI0C06281g) or YALI0E06413g
   Note: Reaction included due to orthology and bidirectional BLAST with S. cerevisiae gene, added by getModelFromHomology, manual curated grRules

13. pantetheine-phosphate adenylyltransferase (y000841), EC 2.7.7.3
   ATP + H+ + pantetheine 4'-phosphate -> 3'-dephospho-CoA + diphosphate  (cytoplasm)
   Genes: YALI0D19426g
   Evidence: PMID 19266201
   Note: Reaction included due to orthology with S. cerevisiae gene, added by getModelFromHomology

14. 2-oxo-4-methyl-3-carboxypentanoate decarboxylation (y000029), EC 2.6.1.42
   (2S)-2-isopropyl-3-oxosuccinate + H+ -> 4-methyl-2-oxopentanoate + carbon dioxide  (cytoplasm)
   Genes: YALI0F19910g
   Note: Reaction included due to orthology and bidirectional BLAST with S. cerevisiae gene, added by getModelFromHomology

15. leucine transaminase (y000699), EC 2.6.1.42
   2-oxoglutarate + L-leucine <-> 4-methyl-2-oxopentanoate + L-glutamate  (cytoplasm)
   Genes: YALI0F19910g
   Evidence: PMID 9748245
   Note: Reaction included due to orthology and bidirectional BLAST with S. cerevisiae gene, added by getModelFromHomology

16. isoleucine transaminase (y000663), EC 2.6.1.42
   2-oxoglutarate + L-isoleucine <-> (S)-3-methyl-2-oxopentanoate + L-glutamate  (cytoplasm)
   Genes: YALI0F19910g
   Evidence: PMID 8798704
   Note: Reaction included due to orthology and bidirectional BLAST with S. cerevisiae gene, added by getModelFromHomology

17. valine transaminase (y001087), EC 2.6.1.42
   2-oxoglutarate + L-valine <-> 3-methyl-2-oxobutanoate + L-glutamate  (cytoplasm)
   Genes: YALI0F19910g
   Evidence: PMID 9748245
   Note: Reaction included due to orthology and bidirectional BLAST with S. cerevisiae gene, added by getModelFromHomology

18. 2-oxo-4-methyl-3-carboxypentanoate decarboxylation (y000030), EC 2.6.1.42
   (2S)-2-isopropyl-3-oxosuccinate + H+ -> 4-methyl-2-oxopentanoate + carbon dioxide  (mitochondrion)
   Genes: YALI0D01265g
   Note: Reaction included due to orthology and bidirectional BLAST with S. cerevisiae gene, added by getModelFromHomology

19. acetolactate synthase (y000097), EC 2.2.1.6
   H+ + 2 pyruvate -> 2-acetyllactic acid + carbon dioxide  (mitochondrion)
   Genes: YALI0C00253g or (YALI0C09636g and YALI0C00253g)
   Evidence: PMID 8972574
   Note: Reaction included due to orthology and bidirectional BLAST with S. cerevisiae gene, added by getModelFromHomology, manual curated grRules

20. acetohydroxy acid isomeroreductase (y000096), EC 1.1.1.86
   2-acetyllactic acid + H+ + NADPH -> (R)-2,3-dihydroxy-3-methylbutanoate + NADP(+)  (mitochondrion)
   Genes: YALI0D03135g
   Evidence: PMID 8972574
   Note: Reaction included due to orthology and bidirectional BLAST with S. cerevisiae gene, added by getModelFromHomology

21. dihydroxy-acid dehydratase (2,3-dihydroxy-3-methylbutanoate) (y000352), EC 4.2.1.9
   (R)-2,3-dihydroxy-3-methylbutanoate -> 3-methyl-2-oxobutanoate + H2O  (mitochondrion)
   Genes: YALI0C23408g
   Evidence: PMID 14576278
   Note: Reaction included due to orthology and bidirectional BLAST with S. cerevisiae gene, added by getModelFromHomology

22. dephospho-CoA kinase (y000334), EC 2.7.1.24
   3'-dephospho-CoA + ATP -> ADP + coenzyme A + H+  (mitochondrion)
   Genes: YALI0F09625g
   Note: Reaction included due to orthology and bidirectional BLAST with S. cerevisiae gene, added by getModelFromHomology

23. L-aminoadipate-semialdehyde dehydrogenase (NADPH) (y000678), EC 1.2.1.31, 1.2.1.95, 2.7.8.7
   ATP + H+ + L-2-aminoadipate + NADPH -> AMP + diphosphate + L-allysine + NADP(+)  (cytoplasm)
   Genes: YALI0E06457g and YALI0E09306g
   Evidence: PMID 3928261
   Note: Reaction included due to orthology with S. cerevisiae gene, added by getModelFromHomology

24. ATP:pantothenate 4'-phosphotransferase (y200015), EC 2.7.1.33
   ATP + pantetheine -> ADP + H+ + pantetheine 4'-phosphate  (cytoplasm)
   Genes: YALI0D25476g
   Note: Reaction curated by previous model reconstruction (iNL895, iYL619_PCP, etc.)

25. ATP:pantothenate 4'-phosphotransferase (y200016), EC 2.7.1.33
   ATP + N-pantothenoylcysteine -> ADP + H+ + N-[(R)-4-phosphonopantothenoyl]-L-cysteine  (cytoplasm)
   Genes: YALI0D25476g
   Note: Reaction curated by previous model reconstruction (iNL895, iYL619_PCP, etc.)

Genes: YALI0C00253g, YALI0C09636g, YALI0F20900g, YALI0F19910g, YALI0D01265g, YALI0B18898g, YALI0D03135g, YALI0F09625g, YALI0C23408g, YALI0E06457g, YALI0E09306g, YALI0D19426g, YALI0D25476g, YALI0B06006g, YALI0C06996g, YALI0E06413g, YALI0C06281g